AGORA2 Acinetobacter baumannii ATCC 19606: Urea cycle
Organism: Acinetobacter baumannii ATCC 19606
7 reactions and 9 genes.

- Acetyl-CoA + L-glutamate → N-acetyl-L-glutamate(2-) + CoA + H+ in the cytosol. N-acetylglutamate synthase (EC 2.3.1.1), encoded by 575584.3.1189_19_1.peg or 575584.3.1189_19_1.peg or 575584.3.3264_1.peg or 575584.3.635_1.peg.
- N(2)-acetyl-L-ornithine + H2O ⇌ Acetate + Ornithine in the cytosol. Acetylornithine deacetylase, reversible (EC 3.5.1.14, 3.5.1.16), encoded by 575584.3.2379_14.peg or 575584.3.2514_10.peg or 575584.3.29_8.peg or 575584.3.2956_10.peg.
- Carbamoyl phosphate + Ornithine ⇌ L-citrulline + H+ + phosphate in the cytosol. ornithine carbamoyltransferase (EC 2.1.3.3), encoded by 575584.3.1126_21.peg.
- H+ + Ornithine → CO2 + Putrescine in the cytosol. Ornithine Decarboxylase (EC 4.1.1.17), no gene assigned.
- S-Adenosylmethioninamine + Putrescine → 5-Methylthioadenosine + H+ + Spermidine in the cytosol. Spermidine Synthase (EC 2.5.1.16), no gene assigned.
- 2-acetamido-5-oxopentanoate + NADP+ + phosphate ⇌ N-acetyl-L-gamma-glutamyl phosphate(3-) + H+ + NADPH in the cytosol. N-acetyl-g-glutamyl-phosphate reductase (EC 1.2.1.38), encoded by 575584.3.1355.peg.
- L-Glutamate 5-semialdehyde → 1-Pyrroline-5-carboxylate + H2O + H+ in the cytosol. L-Glutamate 5-Semialdehyde Dehydratase (Spontaneous), no gene assigned.